Metabolic pathways - Corynebacterium pseudogenitalium (part 1 of 3)
KEGG pathway cpsl01100
Organism: Corynebacterium pseudogenitalium (Prokaryotes > Bacteria > Actinomycetota > Corynebacterium)
Derived from the reference map by orthology, which does not show that the pathway is active here.
Only part of this genome's gene assignments is listed here.
Class: Pathway map

[Glycolysis (Embden-Meyerhof pathway), glucose => pyruvate (module M00001, complete in this genome)]
(1) alpha-D-Glucose <=> alpha-D-Glucose 6-phosphate. ATP + alpha-D-Glucose <=> ADP + alpha-D-Glucose 6-phosphate (R01786, EC 2.7.1.2). Catalysed by glucokinase: KBP54_07535. Alternatively: Polyphosphate + alpha-D-Glucose <=> Polyphosphate + alpha-D-Glucose 6-phosphate (R02189, EC 2.7.1.63). Catalysed by polyphosphate glucokinase: KBP54_06565.
(2) alpha-D-Glucose 6-phosphate <=> D-Fructose 6-phosphate (R13199, EC 5.3.1.9). Catalysed by glucose-6-phosphate isomerase: pgi (KBP54_03570).
(3) D-Fructose 6-phosphate <=> D-Fructose 1,6-bisphosphate. ATP + D-Fructose 6-phosphate <=> ADP + D-Fructose 1,6-bisphosphate (R00756, EC 2.7.1.11). Catalysed by ATP-dependent phosphofructokinase / diphosphate-dependent phosphofructokinase: KBP54_05095.
(4) D-Fructose 1,6-bisphosphate <=> Glycerone phosphate + D-Glyceraldehyde 3-phosphate (R01068, EC 4.1.2.13). Catalysed by fructose-bisphosphate aldolase, class II: fbaA (KBP54_09780).
(5) Glycerone phosphate <=> D-Glyceraldehyde 3-phosphate. D-Glyceraldehyde 3-phosphate <=> Glycerone phosphate (R01015, EC 5.3.1.1). Catalysed by triosephosphate isomerase (TIM): tpiA (KBP54_06110).
(6) D-Glyceraldehyde 3-phosphate <=> 3-Phospho-D-glyceroyl phosphate. D-Glyceraldehyde 3-phosphate + Orthophosphate + NAD+ <=> 3-Phospho-D-glyceroyl phosphate + NADH + H+ (R01061, EC 1.2.1.12). Catalysed by glyceraldehyde 3-phosphate dehydrogenase (phosphorylating): KBP54_03855, gap (KBP54_06120).
(7) 3-Phospho-D-glyceroyl phosphate <=> 3-Phospho-D-glycerate. ATP + 3-Phospho-D-glycerate <=> ADP + 3-Phospho-D-glyceroyl phosphate (R01512, EC 2.7.2.3). Catalysed by phosphoglycerate kinase: KBP54_06115.
(8) 3-Phospho-D-glycerate <=> 2-Phospho-D-glycerate. 2-Phospho-D-glycerate <=> 3-Phospho-D-glycerate (R01518, EC 5.4.2.11). Catalysed by 2,3-bisphosphoglycerate-dependent phosphoglycerate mutase: KBP54_01195.
(9) 2-Phospho-D-glycerate <=> Phosphoenolpyruvate. 2-Phospho-D-glycerate <=> Phosphoenolpyruvate + H2O (R00658, EC 4.2.1.11). Catalysed by enolase 1/2/3: eno (KBP54_08125).
(10) Phosphoenolpyruvate <=> Pyruvate. ATP + Pyruvate <=> ADP + Phosphoenolpyruvate (R00200, EC 2.7.1.40). Catalysed by pyruvate kinase: pyk (KBP54_07175).

[Valine/isoleucine biosynthesis, pyruvate => valine / 2-oxobutanoate => isoleucine (module M00019, complete in this genome)]
(1) Pyruvate <=> (S)-2-Acetolactate. (S)-2-Acetolactate + CO2 <=> 2 Pyruvate (R00226, EC 2.2.1.6). Catalysed by acetolactate synthase I/II/III large subunit: KBP54_05140; acetolactate synthase I/III small subunit: ilvN (KBP54_05145).
(2) (S)-2-Acetolactate <=> 3-Hydroxy-3-methyl-2-oxobutanoic acid (R05071, EC 1.1.1.86). Catalysed by ketol-acid reductoisomerase: ilvC (KBP54_05150).
(3) 3-Hydroxy-3-methyl-2-oxobutanoic acid => (R)-2,3-Dihydroxy-3-methylbutanoate. (R)-2,3-Dihydroxy-3-methylbutanoate + NADP+ <=> 3-Hydroxy-3-methyl-2-oxobutanoic acid + NADPH + H+ (R04440, EC 1.1.1.86). Catalysed by ketol-acid reductoisomerase: ilvC.
* Alternative to steps 2-3: (S)-2-Acetolactate => (R)-2,3-Dihydroxy-3-methylbutanoate. (R)-2,3-Dihydroxy-3-methylbutanoate + NADP+ <=> (S)-2-Acetolactate + NADPH + H+ (R04439, EC 1.1.1.86). Catalysed by ketol-acid reductoisomerase: ilvC.
(4) (R)-2,3-Dihydroxy-3-methylbutanoate <=> 3-Methyl-2-oxobutanoic acid. (R)-2,3-Dihydroxy-3-methylbutanoate <=> 3-Methyl-2-oxobutanoic acid + H2O (R04441, EC 4.2.1.9). Catalysed by dihydroxy-acid dehydratase: ilvD (KBP54_05125).
(5) 3-Methyl-2-oxobutanoic acid <=> L-Valine. Reaction R01214.
(6) New starting compound: 2-Oxobutanoate <=> (S)-2-Aceto-2-hydroxybutanoate. Pyruvate + 2-Oxobutanoate <=> (S)-2-Aceto-2-hydroxybutanoate + CO2 (R08648, EC 2.2.1.6). Catalysed by acetolactate synthase I/II/III large subunit: KBP54_05140; acetolactate synthase I/III small subunit: ilvN.
(7) (S)-2-Aceto-2-hydroxybutanoate <=> (R)-3-Hydroxy-3-methyl-2-oxopentanoate (R05069, EC 1.1.1.86). Catalysed by ketol-acid reductoisomerase: ilvC.
(8) (R)-3-Hydroxy-3-methyl-2-oxopentanoate => (R)-2,3-Dihydroxy-3-methylpentanoate. (R)-2,3-Dihydroxy-3-methylpentanoate + NADP+ <=> (R)-3-Hydroxy-3-methyl-2-oxopentanoate + NADPH + H+ (R05068, EC 1.1.1.86). Catalysed by ketol-acid reductoisomerase: ilvC.
(9) (R)-2,3-Dihydroxy-3-methylpentanoate <=> (S)-3-Methyl-2-oxopentanoic acid. (R)-2,3-Dihydroxy-3-methylpentanoate <=> (S)-3-Methyl-2-oxopentanoic acid + H2O (R05070, EC 4.2.1.9). Catalysed by dihydroxy-acid dehydratase: ilvD.
(10) (S)-3-Methyl-2-oxopentanoic acid <=> L-Isoleucine. Reaction R02199.

[Histidine biosynthesis, PRPP => histidine (module M00026, complete in this genome)]
(1) 5-Phospho-alpha-D-ribose 1-diphosphate <=> 1-(5-Phospho-D-ribosyl)-ATP. 1-(5-Phospho-D-ribosyl)-ATP + Diphosphate <=> ATP + 5-Phospho-alpha-D-ribose 1-diphosphate (R01071, EC 2.4.2.17). Catalysed by ATP phosphoribosyltransferase: hisG (KBP54_05880).
(2) 1-(5-Phospho-D-ribosyl)-ATP <=> Phosphoribosyl-AMP. 1-(5-Phospho-D-ribosyl)-ATP + H2O <=> Phosphoribosyl-AMP + Diphosphate (R04035, EC 3.6.1.31). Catalysed by phosphoribosyl-ATP pyrophosphohydrolase: KBP54_05885.
(3) Phosphoribosyl-AMP <=> 5-(5-Phospho-D-ribosylaminoformimino)-1-(5-phosphoribosyl)-imidazole-4-carboxamide. Phosphoribosyl-AMP + H2O <=> 5-(5-Phospho-D-ribosylaminoformimino)-1-(5-phosphoribosyl)-imidazole-4-carboxamide (R04037, EC 3.5.4.19). Catalysed by phosphoribosyl-AMP cyclohydrolase: hisI (KBP54_07195).
(4) 5-(5-Phospho-D-ribosylaminoformimino)-1-(5-phosphoribosyl)-imidazole-4-carboxamide <=> N-(5'-Phospho-D-1'-ribulosylformimino)-5-amino-1-(5''-phospho-D-ribosyl)-4-imidazolecarboxamide (R04640, EC 5.3.1.16). Catalysed by phosphoribosyl isomerase A: priA (KBP54_07210).
(5) N-(5'-Phospho-D-1'-ribulosylformimino)-5-amino-1-(5''-phospho-D-ribosyl)-4-imidazolecarboxamide <=> D-erythro-1-(Imidazol-4-yl)glycerol 3-phosphate. N-(5'-Phospho-D-1'-ribulosylformimino)-5-amino-1-(5''-phospho-D-ribosyl)-4-imidazolecarboxamide + L-Glutamine <=> D-erythro-1-(Imidazol-4-yl)glycerol 3-phosphate + 1-(5'-Phosphoribosyl)-5-amino-4-imidazolecarboxamide + L-Glutamate (R04558, EC 4.3.2.10). Catalysed by imidazole glycerol-phosphate synthase subunit HisF: hisF (KBP54_07200); imidazole glycerol-phosphate synthase subunit HisH: hisH (KBP54_07215).
(6) D-erythro-1-(Imidazol-4-yl)glycerol 3-phosphate <=> 3-(Imidazol-4-yl)-2-oxopropyl phosphate. D-erythro-1-(Imidazol-4-yl)glycerol 3-phosphate <=> 3-(Imidazol-4-yl)-2-oxopropyl phosphate + H2O (R03457, EC 4.2.1.19). Catalysed by imidazoleglycerol-phosphate dehydratase: hisB (KBP54_07230).
(7) 3-(Imidazol-4-yl)-2-oxopropyl phosphate <=> L-Histidinol phosphate. Reaction R03243.
(8) L-Histidinol phosphate <=> L-Histidinol. L-Histidinol phosphate + H2O <=> L-Histidinol + Orthophosphate (R03013, EC 3.1.3.15). Catalysed by histidinol-phosphatase: hisN (KBP54_03295).
(9) L-Histidinol <=> L-Histidinal. L-Histidinol + NAD+ <=> L-Histidinal + NADH + H+ (R03012, EC 1.1.1.23). Catalysed by histidinol dehydrogenase: hisD (KBP54_07240).
(10) L-Histidinal <=> L-Histidine. L-Histidinal + H2O + NAD+ <=> L-Histidine + NADH + H+ (R01163, EC 1.1.1.23). Catalysed by histidinol dehydrogenase: hisD.

[De novo purine biosynthesis, PRPP + glutamine => IMP (module M00048, complete in this genome)]
(1) 5-Phospho-alpha-D-ribose 1-diphosphate + L-Glutamine <=> 5-Phosphoribosylamine. 5-Phosphoribosylamine + Diphosphate + L-Glutamate <=> L-Glutamine + 5-Phospho-alpha-D-ribose 1-diphosphate + H2O (R01072, EC 2.4.2.14). Catalysed by amidophosphoribosyltransferase: purF (KBP54_09150).
(2) 5-Phosphoribosylamine <=> 5'-Phosphoribosylglycinamide. ATP + 5-Phosphoribosylamine + Glycine <=> ADP + Orthophosphate + 5'-Phosphoribosylglycinamide (R04144, EC 6.3.4.13). Catalysed by phosphoribosylamine---glycine ligase: purD (KBP54_09200).
(3) 5'-Phosphoribosylglycinamide <=> 5'-Phosphoribosyl-N-formylglycinamide. 10-Formyltetrahydrofolate + 5'-Phosphoribosylglycinamide <=> Tetrahydrofolate + 5'-Phosphoribosyl-N-formylglycinamide (R04325, EC 2.1.2.2). Catalysed by phosphoribosylglycinamide formyltransferase 1: purN (KBP54_03600).
(4) 5'-Phosphoribosyl-N-formylglycinamide <=> 2-(Formamido)-N1-(5'-phosphoribosyl)acetamidine. ATP + 5'-Phosphoribosyl-N-formylglycinamide + L-Glutamine + H2O <=> ADP + Orthophosphate + 2-(Formamido)-N1-(5'-phosphoribosyl)acetamidine + L-Glutamate (R04463, EC 6.3.5.3). Catalysed by phosphoribosylformylglycinamidine synthase subunit PurS: purS (KBP54_09180); phosphoribosylformylglycinamidine synthase subunit PurQ / glutaminase: purQ (KBP54_09175); phosphoribosylformylglycinamidine synthase subunit PurL: purL (KBP54_09170).
(5) 2-(Formamido)-N1-(5'-phosphoribosyl)acetamidine <=> Aminoimidazole ribotide. ATP + 2-(Formamido)-N1-(5'-phosphoribosyl)acetamidine <=> ADP + Orthophosphate + Aminoimidazole ribotide (R04208, EC 6.3.3.1). Catalysed by phosphoribosylformylglycinamidine cyclo-ligase: purM (KBP54_09145).
(6) Aminoimidazole ribotide <=> 5-Carboxyamino-1-(5-phospho-D-ribosyl)imidazole. Reaction R07404.
(7) 5-Carboxyamino-1-(5-phospho-D-ribosyl)imidazole <=> 1-(5-Phospho-D-ribosyl)-5-amino-4-imidazolecarboxylate (R07405, EC 5.4.99.18). Catalysed by 5-(carboxyamino)imidazole ribonucleotide mutase: purE (KBP54_02645).
(8) 1-(5-Phospho-D-ribosyl)-5-amino-4-imidazolecarboxylate <=> 1-(5'-Phosphoribosyl)-5-amino-4-(N-succinocarboxamide)-imidazole. Reaction R04591.
(9) 1-(5'-Phosphoribosyl)-5-amino-4-(N-succinocarboxamide)-imidazole <=> 1-(5'-Phosphoribosyl)-5-amino-4-imidazolecarboxamide. 1-(5'-Phosphoribosyl)-5-amino-4-(N-succinocarboxamide)-imidazole <=> Fumarate + 1-(5'-Phosphoribosyl)-5-amino-4-imidazolecarboxamide (R04559, EC 4.3.2.2). Catalysed by adenylosuccinate lyase: purB (KBP54_09195).
(10) 1-(5'-Phosphoribosyl)-5-amino-4-imidazolecarboxamide <=> 1-(5'-Phosphoribosyl)-5-formamido-4-imidazolecarboxamide. 10-Formyltetrahydrofolate + 1-(5'-Phosphoribosyl)-5-amino-4-imidazolecarboxamide <=> Tetrahydrofolate + 1-(5'-Phosphoribosyl)-5-formamido-4-imidazolecarboxamide (R04560, EC 2.1.2.3). Catalysed by phosphoribosylaminoimidazolecarboxamide formyltransferase / IMP cyclohydrolase: purH (KBP54_03605).
(11) 1-(5'-Phosphoribosyl)-5-formamido-4-imidazolecarboxamide <=> IMP. IMP + H2O <=> 1-(5'-Phosphoribosyl)-5-formamido-4-imidazolecarboxamide (R01127, EC 3.5.4.10). Catalysed by phosphoribosylaminoimidazolecarboxamide formyltransferase / IMP cyclohydrolase: purH.

[Gluconeogenesis, oxaloacetate => fructose-6P (module M00003, complete in this genome)]
(1) Oxaloacetate <=> Phosphoenolpyruvate. GTP + Oxaloacetate <=> GDP + Phosphoenolpyruvate + CO2 (R00431, EC 4.1.1.32). Catalysed by phosphoenolpyruvate carboxykinase (GTP): KBP54_10065. Alternatively: ITP + Oxaloacetate <=> IDP + Phosphoenolpyruvate + CO2 (R00726, EC 4.1.1.32). Catalysed by phosphoenolpyruvate carboxykinase (GTP): KBP54_10065.
(2) Phosphoenolpyruvate <=> 2-Phospho-D-glycerate. Reaction R00658 (eno), as in step 9 of module M00001.
(3) 2-Phospho-D-glycerate <=> 3-Phospho-D-glycerate. Reaction R01518 (KBP54_01195), as in step 8 of module M00001.
(4) 3-Phospho-D-glycerate <=> 3-Phospho-D-glyceroyl phosphate. Reaction R01512 (KBP54_06115), as in step 7 of module M00001.
(5) 3-Phospho-D-glyceroyl phosphate <=> D-Glyceraldehyde 3-phosphate. Reaction R01061 (KBP54_03855, gap), as in step 6 of module M00001.
(6) D-Glyceraldehyde 3-phosphate <=> Glycerone phosphate. Reaction R01015 (tpiA), as in step 5 of module M00001.
(7) Glycerone phosphate + D-Glyceraldehyde 3-phosphate <=> D-Fructose 1,6-bisphosphate. Reaction R01068 (fbaA), as in step 4 of module M00001.
(8) D-Fructose 1,6-bisphosphate <=> D-Fructose 6-phosphate. D-Fructose 1,6-bisphosphate + H2O <=> D-Fructose 6-phosphate + Orthophosphate (R00762, EC 3.1.3.11). Catalysed by fructose-1,6-bisphosphatase II: glpX (KBP54_04085).

[Deoxyribonucleotide biosynthesis, ADP/GDP/CDP/UDP => dATP/dGTP/dCTP/dUTP (module M00053, complete in this genome)]
(1) ADP <=> dADP. dADP + Thioredoxin disulfide + H2O <=> Thioredoxin + ADP (R02017, EC 1.17.4.1). Catalysed by ribonucleoside-diphosphate reductase alpha chain: nrdE (KBP54_03065), nrdE (KBP54_08875); ribonucleoside-diphosphate reductase beta chain: nrdF (KBP54_03070), nrdF (KBP54_08865).
(2) dADP <=> dATP. ATP + dADP <=> ADP + dATP (R01137, EC 2.7.4.6). Catalysed by nucleoside-diphosphate kinase: ndk (KBP54_08515).
(3) New starting compound: GDP <=> dGDP. dGDP + Thioredoxin disulfide + H2O <=> GDP + Thioredoxin (R02019, EC 1.17.4.1). Catalysed by ribonucleoside-diphosphate reductase alpha chain: nrdE; ribonucleoside-diphosphate reductase beta chain: nrdF.
(4) dGDP <=> dGTP. ATP + dGDP <=> ADP + dGTP (R01857, EC 2.7.4.6). Catalysed by nucleoside-diphosphate kinase: ndk.
(5) New starting compound: CDP <=> dCDP. dCDP + Thioredoxin disulfide + H2O <=> Thioredoxin + CDP (R02024, EC 1.17.4.1). Catalysed by ribonucleoside-diphosphate reductase alpha chain: nrdE; ribonucleoside-diphosphate reductase beta chain: nrdF.
(6) dCDP <=> dCTP. ATP + dCDP <=> ADP + dCTP (R02326, EC 2.7.4.6). Catalysed by nucleoside-diphosphate kinase: ndk.
(7) New starting compound: UDP <=> dUDP. dUDP + Thioredoxin disulfide + H2O <=> Thioredoxin + UDP (R02018, EC 1.17.4.1). Catalysed by ribonucleoside-diphosphate reductase alpha chain: nrdE; ribonucleoside-diphosphate reductase beta chain: nrdF.
(8) dUDP <=> dUTP. ATP + dUDP <=> ADP + dUTP (R02331, EC 2.7.4.6). Catalysed by nucleoside-diphosphate kinase: ndk.

[C5 isoprenoid biosynthesis, non-mevalonate pathway (module M00096, complete in this genome)]
(1) D-Glyceraldehyde 3-phosphate + Pyruvate <=> 1-Deoxy-D-xylulose 5-phosphate. Pyruvate + D-Glyceraldehyde 3-phosphate <=> 1-Deoxy-D-xylulose 5-phosphate + CO2 (R05636, EC 2.2.1.7). Catalysed by 1-deoxy-D-xylulose-5-phosphate synthase: dxs (KBP54_06535).
(2) 1-Deoxy-D-xylulose 5-phosphate <=> 2-C-Methyl-D-erythritol 4-phosphate. 2-C-Methyl-D-erythritol 4-phosphate + NADP+ <=> 1-Deoxy-D-xylulose 5-phosphate + NADPH + H+ (R05688, EC 1.1.1.267). Catalysed by 1-deoxy-D-xylulose-5-phosphate reductoisomerase: dxr (KBP54_06985).
(3) 2-C-Methyl-D-erythritol 4-phosphate <=> 4-(Cytidine 5'-diphospho)-2-C-methyl-D-erythritol. 2-C-Methyl-D-erythritol 4-phosphate + CTP <=> 4-(Cytidine 5'-diphospho)-2-C-methyl-D-erythritol + Diphosphate (R05633, EC 2.7.7.60). Catalysed by 2-C-methyl-D-erythritol 4-phosphate cytidylyltransferase: ispD (KBP54_09285).
(4) 4-(Cytidine 5'-diphospho)-2-C-methyl-D-erythritol <=> 2-Phospho-4-(cytidine 5'-diphospho)-2-C-methyl-D-erythritol. Reaction R05634.
(5) 2-Phospho-4-(cytidine 5'-diphospho)-2-C-methyl-D-erythritol <=> 2-C-Methyl-D-erythritol 2,4-cyclodiphosphate. 2-Phospho-4-(cytidine 5'-diphospho)-2-C-methyl-D-erythritol <=> 2-C-Methyl-D-erythritol 2,4-cyclodiphosphate + CMP (R05637, EC 4.6.1.12). Catalysed by 2-C-methyl-D-erythritol 2,4-cyclodiphosphate synthase: ispF (KBP54_09280).
(6) 2-C-Methyl-D-erythritol 2,4-cyclodiphosphate <=> 1-Hydroxy-2-methyl-2-butenyl 4-diphosphate. 2-C-Methyl-D-erythritol 2,4-cyclodiphosphate + 2 Reduced ferredoxin <=> 1-Hydroxy-2-methyl-2-butenyl 4-diphosphate + H2O + 2 Oxidized ferredoxin (R08689, EC 1.17.7.1). Catalysed by (E)-4-hydroxy-3-methylbut-2-enyl-diphosphate synthase: ispG (KBP54_06975). Alternatively: 1-Hydroxy-2-methyl-2-butenyl 4-diphosphate + H2O + Oxidized flavodoxin <=> 2-C-Methyl-D-erythritol 2,4-cyclodiphosphate + Reduced flavodoxin (R10859, EC 1.17.7.3). Catalysed by (E)-4-hydroxy-3-methylbut-2-enyl-diphosphate synthase: ispG.
(7) 1-Hydroxy-2-methyl-2-butenyl 4-diphosphate <=> Isopentenyl diphosphate. Reaction R05884.
(8) Isopentenyl diphosphate <=> Dimethylallyl diphosphate (R01123, EC 5.3.3.2). Catalysed by isopentenyl-diphosphate Delta-isomerase: idi (KBP54_08315).

[UDP-MurNAc biosynthesis, Fru-6P => UDP-MurNAc (module M00995, complete in this genome)]
(1) D-Fructose 6-phosphate <=> D-Glucosamine 6-phosphate. L-Glutamine + D-Fructose 6-phosphate <=> L-Glutamate + D-Glucosamine 6-phosphate (R00768, EC 2.6.1.16). Catalysed by glutamine---fructose-6-phosphate transaminase (isomerizing): glmS (KBP54_01990).
(2) D-Glucosamine 6-phosphate <=> alpha-D-Glucosamine 1-phosphate. alpha-D-Glucosamine 1-phosphate <=> D-Glucosamine 6-phosphate (R02060, EC 5.4.2.10). Catalysed by phosphoglucosamine mutase: glmM (KBP54_02220).
(3) alpha-D-Glucosamine 1-phosphate <=> N-Acetyl-alpha-D-glucosamine 1-phosphate. Acetyl-CoA + alpha-D-Glucosamine 1-phosphate <=> CoA + N-Acetyl-alpha-D-glucosamine 1-phosphate (R05332, EC 2.3.1.157). Catalysed by bifunctional UDP-N-acetylglucosamine pyrophosphorylase / glucosamine-1-phosphate N-acetyltransferase: glmU (KBP54_03950).
(4) N-Acetyl-alpha-D-glucosamine 1-phosphate <=> UDP-N-acetyl-alpha-D-glucosamine. UTP + N-Acetyl-alpha-D-glucosamine 1-phosphate <=> Diphosphate + UDP-N-acetyl-alpha-D-glucosamine (R00416, EC 2.7.7.23). Catalysed by bifunctional UDP-N-acetylglucosamine pyrophosphorylase / glucosamine-1-phosphate N-acetyltransferase: glmU.
(5) UDP-N-acetyl-alpha-D-glucosamine <=> UDP-N-acetyl-3-(1-carboxyvinyl)-D-glucosamine. Phosphoenolpyruvate + UDP-N-acetyl-alpha-D-glucosamine <=> UDP-N-acetyl-3-(1-carboxyvinyl)-D-glucosamine + Orthophosphate (R00660, EC 2.5.1.7). Catalysed by UDP-N-acetylglucosamine 1-carboxyvinyltransferase: murA (KBP54_09010).
(6) UDP-N-acetyl-3-(1-carboxyvinyl)-D-glucosamine <=> UDP-N-acetylmuramate. UDP-N-acetylmuramate + NAD+ <=> UDP-N-acetyl-3-(1-carboxyvinyl)-D-glucosamine + NADH + H+ (R03191, EC 1.3.1.98). Catalysed by UDP-N-acetylmuramate dehydrogenase: KBP54_01165. Alternatively: UDP-N-acetylmuramate + NADP+ <=> UDP-N-acetyl-3-(1-carboxyvinyl)-D-glucosamine + NADPH + H+ (R03192, EC 1.3.1.98). Catalysed by UDP-N-acetylmuramate dehydrogenase: KBP54_01165.

[Lysine biosynthesis, DAP dehydrogenase pathway, aspartate => lysine (module M00526, complete in this genome)]
(1) L-Aspartate <=> 4-Phospho-L-aspartate. Reaction R00480.
(2) 4-Phospho-L-aspartate <=> L-Aspartate 4-semialdehyde. L-Aspartate 4-semialdehyde + Orthophosphate + NADP+ <=> 4-Phospho-L-aspartate + NADPH + H+ (R02291, EC 1.2.1.11). Catalysed by aspartate-semialdehyde dehydrogenase: KBP54_00790.
(3) L-Aspartate 4-semialdehyde <=> (2S,4S)-4-Hydroxy-2,3,4,5-tetrahydrodipicolinate. L-Aspartate 4-semialdehyde + Pyruvate <=> (2S,4S)-4-Hydroxy-2,3,4,5-tetrahydrodipicolinate + H2O (R10147, EC 4.3.3.7). Catalysed by 4-hydroxy-tetrahydrodipicolinate synthase: dapA (KBP54_06815).
(4) (2S,4S)-4-Hydroxy-2,3,4,5-tetrahydrodipicolinate <=> 2,3,4,5-Tetrahydrodipicolinate. 2,3,4,5-Tetrahydrodipicolinate + NAD+ + H2O <=> (2S,4S)-4-Hydroxy-2,3,4,5-tetrahydrodipicolinate + NADH + H+ (R04198, EC 1.17.1.8). Catalysed by 4-hydroxy-tetrahydrodipicolinate reductase: dapB (KBP54_06825). Alternatively: 2,3,4,5-Tetrahydrodipicolinate + NADP+ + H2O <=> (2S,4S)-4-Hydroxy-2,3,4,5-tetrahydrodipicolinate + NADPH + H+ (R04199, EC 1.17.1.8). Catalysed by 4-hydroxy-tetrahydrodipicolinate reductase: dapB.
(5) 2,3,4,5-Tetrahydrodipicolinate <=> L-2-Amino-6-oxoheptanedioate. L-2-Amino-6-oxoheptanedioate <=> 2,3,4,5-Tetrahydrodipicolinate + H2O (R04336). Non-enzymatic.
(6) L-2-Amino-6-oxoheptanedioate <=> meso-2,6-Diaminoheptanedioate. meso-2,6-Diaminoheptanedioate + NADP+ + H2O <=> L-2-Amino-6-oxoheptanedioate + Ammonia + NADPH + H+ (R02755, EC 1.4.1.16). Catalysed by diaminopimelate dehydrogenase: KBP54_10680.
(7) meso-2,6-Diaminoheptanedioate <=> L-Lysine. meso-2,6-Diaminoheptanedioate <=> L-Lysine + CO2 (R00451, EC 4.1.1.20). Catalysed by diaminopimelate decarboxylase: lysA (KBP54_04790).

[Pyrimidine deoxyribonucleotide biosynthesis, UDP => dTTP (module M00938, complete in this genome)]
(1) UDP <=> dUDP. Reaction R02018 (nrdE, nrdF), as in step 7 of module M00053.
(2) dUDP <=> dUTP. Reaction R02331 (ndk), as in step 8 of module M00053.
(3) dUTP <=> dUMP. dUTP + H2O <=> dUMP + Diphosphate (R02100, EC 3.6.1.23). Catalysed by dUTP diphosphatase: dut (KBP54_06550).
(4) dUMP <=> dTMP. 5,10-Methylenetetrahydrofolate + dUMP + NADPH + H+ <=> Tetrahydrofolate + dTMP + NADP+ (R06613, EC 2.1.1.148). Catalysed by thymidylate synthase (FAD): thyX (KBP54_06820).
(5) dTMP <=> dTDP. ATP + dTMP <=> ADP + dTDP (R02094, EC 2.7.4.9). Catalysed by dTMP kinase: KBP54_02780.
(6) dTDP <=> dTTP. ATP + dTDP <=> ADP + dTTP (R02093, EC 2.7.4.6). Catalysed by nucleoside-diphosphate kinase: ndk.

[Pentose phosphate pathway, oxidative phase, glucose-6P => ribulose-5P (module M00006, complete in this genome)]
(1) beta-D-Glucose 6-phosphate <=> D-Glucono-1,5-lactone 6-phosphate. beta-D-Glucose 6-phosphate + NADP+ <=> D-Glucono-1,5-lactone 6-phosphate + NADPH + H+ (R02736, EC 1.1.1.363, 1.1.1.49). Catalysed by glucose-6-phosphate 1-dehydrogenase: zwf (KBP54_06090). Alternatively: beta-D-Glucose 6-phosphate + NAD+ <=> D-Glucono-1,5-lactone 6-phosphate + NADH + H+ (R10907, EC 1.1.1.363). Catalysed by glucose-6-phosphate 1-dehydrogenase: zwf.
(2) D-Glucono-1,5-lactone 6-phosphate <=> 6-Phospho-D-gluconate. D-Glucono-1,5-lactone 6-phosphate + H2O <=> 6-Phospho-D-gluconate (R02035, EC 3.1.1.31). Catalysed by 6-phosphogluconolactonase: pgl (KBP54_06100).
(3) 6-Phospho-D-gluconate <=> D-Ribulose 5-phosphate. 6-Phospho-D-gluconate + NADP+ <=> D-Ribulose 5-phosphate + CO2 + NADPH + H+ (R01528, EC 1.1.1.44). Catalysed by 6-phosphogluconate dehydrogenase: gndA (KBP54_05730). Alternatively: 6-Phospho-D-gluconate + NAD+ <=> D-Ribulose 5-phosphate + CO2 + NADH + H+ (R10221, EC 1.1.1.343). Catalysed by 6-phosphogluconate dehydrogenase: gndA.

[Coenzyme A biosynthesis, pantothenate => CoA (module M00120, complete in this genome)]
(1) Pantothenate <=> D-4'-Phosphopantothenate. ATP + Pantothenate <=> ADP + D-4'-Phosphopantothenate (R03018, EC 2.7.1.33). Catalysed by type I pantothenate kinase: coaA (KBP54_04035).
(2) D-4'-Phosphopantothenate <=> (R)-4'-Phosphopantothenoyl-L-cysteine. CTP + D-4'-Phosphopantothenate + L-Cysteine <=> CMP + Diphosphate + (R)-4'-Phosphopantothenoyl-L-cysteine (R04231, EC 6.3.2.5). Catalysed by phosphopantothenoylcysteine decarboxylase / phosphopantothenate---cysteine ligase: coaBC (KBP54_06200).
(3) (R)-4'-Phosphopantothenoyl-L-cysteine <=> Pantetheine 4'-phosphate. (R)-4'-Phosphopantothenoyl-L-cysteine <=> Pantetheine 4'-phosphate + CO2 (R03269, EC 4.1.1.36). Catalysed by phosphopantothenoylcysteine decarboxylase / phosphopantothenate---cysteine ligase: coaBC.
(4) Pantetheine 4'-phosphate <=> Dephospho-CoA. ATP + Pantetheine 4'-phosphate <=> Diphosphate + Dephospho-CoA (R03035, EC 2.7.7.3). Catalysed by pantetheine-phosphate adenylyltransferase: coaD (KBP54_05305).
(5) Dephospho-CoA <=> CoA. ATP + Dephospho-CoA <=> ADP + CoA (R00130, EC 2.7.1.24). Catalysed by dephospho-CoA kinase: coaE (KBP54_05430).

[Tryptophan biosynthesis, chorismate => tryptophan (module M00023, complete in this genome)]
(1) Chorismate <=> Anthranilate. Reaction R00985 or R00986.
(2) Anthranilate <=> N-(5-Phospho-D-ribosyl)anthranilate. N-(5-Phospho-D-ribosyl)anthranilate + Diphosphate <=> Anthranilate + 5-Phospho-alpha-D-ribose 1-diphosphate (R01073, EC 2.4.2.18). Catalysed by anthranilate phosphoribosyltransferase: trpD (KBP54_11040).
(3) N-(5-Phospho-D-ribosyl)anthranilate <=> 1-(2-Carboxyphenylamino)-1-deoxy-D-ribulose 5-phosphate (R03509, EC 5.3.1.24). Catalysed by indole-3-glycerol phosphate synthase / phosphoribosylanthranilate isomerase: trpCF (KBP54_11045); phosphoribosyl isomerase A: priA.
(4) 1-(2-Carboxyphenylamino)-1-deoxy-D-ribulose 5-phosphate <=> Indoleglycerol phosphate. 1-(2-Carboxyphenylamino)-1-deoxy-D-ribulose 5-phosphate <=> Indoleglycerol phosphate + CO2 + H2O (R03508, EC 4.1.1.48). Catalysed by indole-3-glycerol phosphate synthase / phosphoribosylanthranilate isomerase: trpCF.
(5) Indoleglycerol phosphate <=> L-Tryptophan. L-Serine + Indoleglycerol phosphate <=> L-Tryptophan + D-Glyceraldehyde 3-phosphate + H2O (R02722, EC 4.2.1.20). Catalysed by tryptophan synthase alpha chain: trpA (KBP54_11055); tryptophan synthase beta chain: trpB (KBP54_10820), trpB (KBP54_11050).

[Citrate cycle, second carbon oxidation, 2-oxoglutarate => oxaloacetate (module M00011, complete in this genome)]
(1) 2-Oxoglutarate + Enzyme N6-(lipoyl)lysine => [Dihydrolipoyllysine-residue succinyltransferase] S-succinyldihydrolipoyllysine. 2-Oxoglutarate + Thiamin diphosphate <=> 3-Carboxy-1-hydroxypropyl-ThPP + CO2 (R00621, EC 1.2.4.2). Catalysed by multifunctional 2-oxoglutarate metabolism enzyme: KBP54_04580. Then: 3-Carboxy-1-hydroxypropyl-ThPP + Enzyme N6-(lipoyl)lysine <=> [Dihydrolipoyllysine-residue succinyltransferase] S-succinyldihydrolipoyllysine + Thiamin diphosphate (R03316, EC 1.2.4.2). Catalysed by multifunctional 2-oxoglutarate metabolism enzyme: KBP54_04580. Alternatively: 2-Oxoglutarate + Enzyme N6-(lipoyl)lysine <=> [Dihydrolipoyllysine-residue succinyltransferase] S-succinyldihydrolipoyllysine + CO2 (R01700, EC 1.2.4.2). Catalysed by multifunctional 2-oxoglutarate metabolism enzyme: KBP54_04580.
(2) [Dihydrolipoyllysine-residue succinyltransferase] S-succinyldihydrolipoyllysine => Succinyl-CoA + Enzyme N6-(dihydrolipoyl)lysine. Succinyl-CoA + Enzyme N6-(dihydrolipoyl)lysine <=> CoA + [Dihydrolipoyllysine-residue succinyltransferase] S-succinyldihydrolipoyllysine (R02570, EC 2.3.1.61). Catalysed by multifunctional 2-oxoglutarate metabolism enzyme: KBP54_04580.
(3) Enzyme N6-(dihydrolipoyl)lysine <=> Enzyme N6-(lipoyl)lysine. Enzyme N6-(dihydrolipoyl)lysine + NAD+ <=> Enzyme N6-(lipoyl)lysine + NADH + H+ (R07618, EC 1.8.1.4). Catalysed by dihydrolipoyl dehydrogenase: lpdA (KBP54_01110).
(4) Succinyl-CoA <=> Succinate. Succinyl-CoA + Acetate <=> Acetyl-CoA + Succinate (R10343, EC 2.8.3.18). Catalysed by succinyl-CoA:acetate CoA-transferase: KBP54_09080.
(5) Succinate <=> Fumarate. Quinone + Succinate <=> Hydroquinone + Fumarate (R02164, EC 1.3.5.1). Catalysed by succinate dehydrogenase flavoprotein subunit: KBP54_01120; succinate dehydrogenase iron-sulfur subunit: KBP54_01125; succinate dehydrogenase cytochrome b subunit: KBP54_01115.
(6) Fumarate <=> (S)-Malate. Reaction R01082.
(7) (S)-Malate <=> Oxaloacetate. (S)-Malate + Quinone <=> Oxaloacetate + Hydroquinone (R00361, EC 1.1.5.4). Catalysed by malate dehydrogenase (quinone): mqo (KBP54_06940).

[Pentose phosphate pathway, non-oxidative phase, fructose-6P => ribose-5P (module M00007, complete in this genome)]
(1) D-Fructose 6-phosphate + D-Glyceraldehyde 3-phosphate <=> D-Erythrose 4-phosphate + D-Xylulose 5-phosphate (R01067, EC 2.2.1.1). Catalysed by transketolase: tkt (KBP54_06080).
(2) D-Erythrose 4-phosphate + D-Fructose 6-phosphate <=> Sedoheptulose 7-phosphate + D-Glyceraldehyde 3-phosphate. Sedoheptulose 7-phosphate + D-Glyceraldehyde 3-phosphate <=> D-Erythrose 4-phosphate + D-Fructose 6-phosphate (R08575, EC 2.2.1.2). Catalysed by transaldolase: tal (KBP54_06085).
(3) Sedoheptulose 7-phosphate + D-Glyceraldehyde 3-phosphate <=> D-Ribose 5-phosphate + D-Xylulose 5-phosphate (R01641, EC 2.2.1.1). Catalysed by transketolase: tkt.
(4) D-Xylulose 5-phosphate <=> D-Ribulose 5-phosphate. D-Ribulose 5-phosphate <=> D-Xylulose 5-phosphate (R01529, EC 5.1.3.1). Catalysed by ribulose-phosphate 3-epimerase: rpe (KBP54_06170).
(5) D-Ribulose 5-phosphate <=> D-Ribose 5-phosphate. Reaction R01056.

[UDP-Glc biosynthesis, Glc => UDP-Glc (module M00549, complete in this genome)]
(1) alpha-D-Glucose <=> alpha-D-Glucose 6-phosphate. Reaction R01786 (KBP54_07535), as in step 1 of module M00001. Alternatively: Reaction R02189 (KBP54_06565), as in step 1 of module M00001.
(2) alpha-D-Glucose 6-phosphate <=> D-Glucose 1-phosphate. D-Glucose 1-phosphate <=> alpha-D-Glucose 6-phosphate (R00959, EC 5.4.2.2). Catalysed by phosphoglucomutase: pgm (KBP54_08975).
(3) D-Glucose 1-phosphate <=> UDP-glucose. UTP + D-Glucose 1-phosphate <=> Diphosphate + UDP-glucose (R00289, EC 2.7.7.9). Catalysed by UTP--glucose-1-phosphate uridylyltransferase: KBP54_03680.

[Glycine cleavage system (module M00621, complete in this genome)]
(1) Glycine + Lipoylprotein <=> [Protein]-S8-aminomethyldihydrolipoyllysine + CO2 (R03425, EC 1.4.4.2). Catalysed by glycine cleavage system P protein (glycine dehydrogenase): gcvP (KBP54_07630).
(2) [Protein]-S8-aminomethyldihydrolipoyllysine + Tetrahydrofolate <=> Dihydrolipoylprotein + 5,10-Methylenetetrahydrofolate + Ammonia (R04125, EC 2.1.2.10). Catalysed by glycine cleavage system T protein (aminomethyltransferase): gcvT (KBP54_07635).
(3) Dihydrolipoylprotein <=> Lipoylprotein. Dihydrolipoylprotein + NAD+ <=> Lipoylprotein + NADH + H+ (R03815, EC 1.8.1.4). Catalysed by dihydrolipoyl dehydrogenase: lpdA.
(4) From the substrate of step 2: Glycine + Tetrahydrofolate <=> Ammonia + 5,10-Methylenetetrahydrofolate. Glycine + Tetrahydrofolate + NAD+ <=> 5,10-Methylenetetrahydrofolate + Ammonia + CO2 + NADH + H+ (R01221, EC 1.4.1.27). Catalysed by glycine cleavage system P protein (glycine dehydrogenase): gcvP; dihydrolipoyl dehydrogenase: lpdA; glycine cleavage system T protein (aminomethyltransferase): gcvT; glycine cleavage system H protein: gcvH (KBP54_07640).

[Leucine biosynthesis, 2-oxoisovalerate => 2-oxoisocaproate (module M00432, complete in this genome)]
(1) 3-Methyl-2-oxobutanoic acid + Acetyl-CoA <=> alpha-Isopropylmalate. alpha-Isopropylmalate + CoA <=> Acetyl-CoA + 3-Methyl-2-oxobutanoic acid + H2O (R01213, EC 2.3.3.13). Catalysed by 2-isopropylmalate synthase: leuA (KBP54_00775).
(2) alpha-Isopropylmalate => (2R,3S)-3-Isopropylmalate. alpha-Isopropylmalate <=> 2-Isopropylmaleate + H2O (R03968, EC 4.2.1.33). Catalysed by 3-isopropylmalate/(R)-2-methylmalate dehydratase large subunit: leuC (KBP54_05240); 3-isopropylmalate/(R)-2-methylmalate dehydratase small subunit: leuD (KBP54_05245). Then: (2R,3S)-3-Isopropylmalate <=> 2-Isopropylmaleate + H2O (R04001, EC 4.2.1.33). Catalysed by 3-isopropylmalate/(R)-2-methylmalate dehydratase large subunit: leuC; 3-isopropylmalate/(R)-2-methylmalate dehydratase small subunit: leuD.
(3) (2R,3S)-3-Isopropylmalate <=> 4-Methyl-2-oxopentanoate. (2R,3S)-3-Isopropylmalate + NAD+ <=> (2S)-2-Isopropyl-3-oxosuccinate + NADH + H+ (R04426, EC 1.1.1.85). Catalysed by 3-isopropylmalate dehydrogenase: KBP54_05180. Then: 4-Methyl-2-oxopentanoate + CO2 <=> (2S)-2-Isopropyl-3-oxosuccinate (R01652). Non-enzymatic.

[dTDP-L-Rha biosynthesis, Glc-1P => dTDP-L-Rha (module M00793, complete in this genome)]
(1) D-Glucose 1-phosphate <=> dTDP-glucose. dTTP + D-Glucose 1-phosphate <=> Diphosphate + dTDP-glucose (R02328, EC 2.7.7.24). Catalysed by glucose-1-phosphate thymidylyltransferase: rfbA (KBP54_01075).
(2) dTDP-glucose <=> dTDP-4-oxo-6-deoxy-D-glucose. dTDP-glucose <=> dTDP-4-oxo-6-deoxy-D-glucose + H2O (R06513, EC 4.2.1.46). Catalysed by dTDP-glucose 4,6-dehydratase: rfbB (KBP54_01090).
(3) dTDP-4-oxo-6-deoxy-D-glucose <=> dTDP-4-dehydro-beta-L-rhamnose (R06514, EC 5.1.3.13). Catalysed by dTDP-4-dehydrorhamnose 3,5-epimerase/reductase: rfbD (KBP54_01085).
(4) dTDP-4-dehydro-beta-L-rhamnose <=> dTDP-L-rhamnose. dTDP-L-rhamnose + NADP+ <=> dTDP-4-dehydro-beta-L-rhamnose + NADPH + H+ (R02777, EC 1.1.1.133). Catalysed by dTDP-4-dehydrorhamnose 3,5-epimerase/reductase: rfbD.

[Lipoic acid biosynthesis, plants and bacteria, octanoyl-ACP => dihydrolipoyl-E2/H (module M00881, complete in this genome)]
(1) Octanoyl-[acp] <=> [Lipoyl-carrier protein E2]-N6-octanoyl-L-lysine. Octanoyl-[acp] + Lipoyl-carrier protein E2 <=> [Lipoyl-carrier protein E2]-N6-octanoyl-L-lysine + Acyl-carrier protein (R12427, EC 2.3.1.181). Catalysed by lipoyl(octanoyl) transferase: lipB (KBP54_07645).
(2) [Lipoyl-carrier protein E2]-N6-octanoyl-L-lysine <=> Enzyme N6-(dihydrolipoyl)lysine. [Lipoyl-carrier protein E2]-N6-octanoyl-L-lysine + [Fe-S] cluster scaffold protein carrying a [4Fe-4S]2+ cluster + 2 S-Adenosyl-L-methionine + 2 Reduced [2Fe-2S] ferredoxin + 8 H+ <=> Enzyme N6-(dihydrolipoyl)lysine + [Fe-S] cluster scaffold protein + 2 Hydrogen sulfide + 4 Fe2+ + 2 L-Methionine + 2 5'-Deoxyadenosine + 2 Oxidized [2Fe-2S] ferredoxin (R12423, EC 2.8.1.8). Catalysed by lipoyl synthase: lipA (KBP54_07650).
(3) From the substrate of step 1: Octanoyl-[acp] <=> [Glycine cleavage system H]-N6-octanoyl-L-lysine. Octanoyl-[acp] + Glycine cleavage system H <=> [Glycine cleavage system H]-N6-octanoyl-L-lysine + Acyl-carrier protein (R12428, EC 2.3.1.181). Catalysed by lipoyl(octanoyl) transferase: lipB.
(4) [Glycine cleavage system H]-N6-octanoyl-L-lysine <=> Dihydrolipoylprotein. [Glycine cleavage system H]-N6-octanoyl-L-lysine + [Fe-S] cluster scaffold protein carrying a [4Fe-4S]2+ cluster + 2 S-Adenosyl-L-methionine + 2 Reduced [2Fe-2S] ferredoxin + 8 H+ <=> Dihydrolipoylprotein + [Fe-S] cluster scaffold protein + 2 Hydrogen sulfide + 4 Fe2+ + 2 L-Methionine + 2 5'-Deoxyadenosine + 2 Oxidized [2Fe-2S] ferredoxin (R12424, EC 2.8.1.8). Catalysed by lipoyl synthase: lipA.

[Serine biosynthesis, glycerate-3P => serine (module M00020, complete in this genome)]
(1) 3-Phospho-D-glycerate <=> 3-Phosphonooxypyruvate. 3-Phospho-D-glycerate + NAD+ <=> 3-Phosphonooxypyruvate + NADH + H+ (R01513, EC 1.1.1.95). Catalysed by D-3-phosphoglycerate dehydrogenase / 2-oxoglutarate reductase: serA (KBP54_05175).
(2) 3-Phosphonooxypyruvate <=> O-Phospho-L-serine. O-Phospho-L-serine + 2-Oxoglutarate <=> 3-Phosphonooxypyruvate + L-Glutamate (R04173, EC 2.6.1.52). Catalysed by phosphoserine aminotransferase: serC (KBP54_03465).
(3) O-Phospho-L-serine <=> L-Serine. O-Phospho-L-serine + H2O <=> L-Serine + Orthophosphate (R00582, EC 3.1.3.3). Catalysed by phosphoserine phosphatase: serB (KBP54_08855).
